# Biosynthesis of cofactors - Tritonibacter scottomollicae (part 1 of 2)
KEGG pathway tsco01240
Organism: Tritonibacter scottomollicae (Prokaryotes > Bacteria > Alphaproteobacteria > Tritonibacter)
Projected from a reference pathway through KEGG orthologs, so not all of it need apply to this organism.
Class: Pathway map

Cobalamin biosynthesis, aerobic, uroporphyrinogen III => precorrin 2 => cobyrinate a,c-diamide (module M00925, complete in this genome)
1. Uroporphyrinogen III => Precorrin 2. 2 S-Adenosyl-L-methionine + Uroporphyrinogen III <=> 2 S-Adenosyl-L-homocysteine + Precorrin 2 (R03194, EC 2.1.1.107). Catalysed by uroporphyrin-III C-methyltransferase: cobA (R1T40_02925), cobA (R1T40_10675).
2. Precorrin 2 => Precorrin 3A. S-Adenosyl-L-methionine + Precorrin 2 <=> S-Adenosyl-L-homocysteine + Precorrin 3A + H+ (R03948, EC 2.1.1.130). Catalysed by precorrin-2/cobalt-factor-2 C20-methyltransferase: R1T40_10640.
3. Precorrin 3A => Precorrin 3B. Precorrin 3A + Oxygen + NADH + H+ <=> Precorrin 3B + NAD+ + H2O (R05217, EC 1.14.13.83). Catalysed by precorrin-3B synthase: cobG (R1T40_10630).
4. Precorrin 3B => Precorrin 4. S-Adenosyl-L-methionine + Precorrin 3B <=> S-Adenosyl-L-homocysteine + Precorrin 4 (R05180, EC 2.1.1.131). Catalysed by precorrin-3B C17-methyltransferase / cobalt-factor III methyltransferase: cobJ (R1T40_10645).
5. Precorrin 4 => Precorrin 5. S-Adenosyl-L-methionine + Precorrin 4 <=> S-Adenosyl-L-homocysteine + Precorrin 5 (R05181, EC 2.1.1.133). Catalysed by precorrin-4/cobalt-precorrin-4 C11-methyltransferase: cobM (R1T40_10665).
6. Precorrin 5 => Precorrin 6X. Precorrin 6X + Acetate + S-Adenosyl-L-homocysteine <=> Precorrin 5 + S-Adenosyl-L-methionine + H2O (R05219, EC 2.1.1.152). Catalysed by precorrin-6A synthase: cobF (R1T40_10700).
7. Precorrin 6X => Precorrin 6Y. Precorrin 6Y + NADP+ <=> Precorrin 6X + NADPH + H+ (R05150, EC 1.3.1.54). Catalysed by precorrin-6A/cobalt-precorrin-6A reductase: R1T40_10650.
8. Precorrin 6Y => Precorrin 8X. 2 S-Adenosyl-L-methionine + Precorrin 6Y <=> 2 S-Adenosyl-L-homocysteine + Precorrin 8X + CO2 (R05149, EC 2.1.1.132). Catalysed by precorrin-6B C5,15-methyltransferase / cobalt-precorrin-6B C5,C15-methyltransferase: cbiE (R1T40_10655).
9. Precorrin 8X <=> Hydrogenobyrinate (R05177, EC 5.4.99.61). Catalysed by precorrin-8X/cobalt-precorrin-8 methylmutase: R1T40_10635.
10. Hydrogenobyrinate => Hydrogenobyrinate a,c diamide. Hydrogenobyrinate + 2 L-Glutamine + 2 ATP + 2 H2O <=> Hydrogenobyrinate a,c diamide + 2 Orthophosphate + 2 L-Glutamate + 2 ADP (R05224, EC 6.3.5.9). Catalysed by cobyrinic acid a,c-diamide synthase: R1T40_10670.
11. Hydrogenobyrinate a,c diamide => Cob(II)yrinate a,c diamide. Hydrogenobyrinate a,c diamide + Cobalt ion + ATP + H2O <=> Cob(II)yrinate a,c diamide + Orthophosphate + ADP + H+ (R05227, EC 6.6.1.2). Catalysed by cobaltochelatase CobN: cobN (R1T40_10625); cobaltochelatase CobS: cobS (R1T40_02305); cobaltochelatase CobT: cobT (R1T40_02300).

NAD biosynthesis, aspartate => quinolinate => NAD (module M00115, complete in this genome)
1. L-Aspartate => Iminoaspartate. L-Aspartate + Oxygen <=> Iminoaspartate + Hydrogen peroxide (R00481, EC 1.4.3.16). Catalysed by L-aspartate oxidase: R1T40_10860. Alternatively: L-Aspartate + NAD+ <=> Iminoaspartate + NADH + H+ (R07410, EC 1.4.1.21). Catalysed by aspartate dehydrogenase: R1T40_19610, R1T40_21765. Alternatively: L-Aspartate + NADP+ <=> Iminoaspartate + NADPH + H+ (R07407, EC 1.4.1.21). Catalysed by aspartate dehydrogenase: R1T40_19610, R1T40_21765.
2. Iminoaspartate => Quinolinate. Quinolinate + 2 H2O + Orthophosphate <=> Iminoaspartate + Glycerone phosphate (R04292, EC 2.5.1.72). Catalysed by quinolinate synthase: nadA (R1T40_10865).
3. Quinolinate => Nicotinate D-ribonucleotide. Nicotinate D-ribonucleotide + Diphosphate + CO2 <=> Quinolinate + 5-Phospho-alpha-D-ribose 1-diphosphate (R03348, EC 2.4.2.19). Catalysed by nicotinate-nucleotide pyrophosphorylase (carboxylating): nadC (R1T40_10855).
4. Nicotinate D-ribonucleotide => Deamino-NAD+. ATP + Nicotinate D-ribonucleotide <=> Diphosphate + Deamino-NAD+ (R03005, EC 2.7.7.18). Catalysed by nicotinate-nucleotide adenylyltransferase: R1T40_20570.
5. Deamino-NAD+ => NAD+. ATP + Deamino-NAD+ + Ammonia <=> AMP + Diphosphate + NAD+ (R00189, EC 6.3.1.5). Catalysed by NAD+ synthase: R1T40_20495.

Pyrimidine ribonucleotide biosynthesis, UMP => UDP/UTP,CDP/CTP (module M00052, complete in this genome)
1. UMP <=> UDP. ATP + UMP <=> ADP + UDP (R00158, EC 2.7.4.22). Catalysed by uridylate kinase: pyrH (R1T40_04905).
2. UDP <=> UTP. ATP + UDP <=> ADP + UTP (R00156, EC 2.7.4.6). Catalysed by nucleoside-diphosphate kinase: ndk (R1T40_04340).
3. UTP => CTP. ATP + UTP + Ammonia <=> ADP + Orthophosphate + CTP (R00571, EC 6.3.4.2). Catalysed by CTP synthase: R1T40_08940. Alternatively: ATP + UTP + L-Glutamine + H2O <=> ADP + Orthophosphate + CTP + L-Glutamate (R00573, EC 6.3.4.2). Catalysed by CTP synthase: R1T40_08940.
4. CTP <=> CDP. ATP + CDP <=> ADP + CTP (R00570, EC 2.7.4.6). Catalysed by nucleoside-diphosphate kinase: ndk.

Coenzyme A biosynthesis, pantothenate => CoA (module M00120, complete in this genome)
1. Pantothenate => D-4'-Phosphopantothenate. ATP + Pantothenate <=> ADP + D-4'-Phosphopantothenate (R03018, EC 2.7.1.33). Catalysed by type III pantothenate kinase: R1T40_02635.
2. D-4'-Phosphopantothenate => (R)-4'-Phosphopantothenoyl-L-cysteine. CTP + D-4'-Phosphopantothenate + L-Cysteine <=> CMP + Diphosphate + (R)-4'-Phosphopantothenoyl-L-cysteine (R04231, EC 6.3.2.5). Catalysed by phosphopantothenoylcysteine decarboxylase / phosphopantothenate---cysteine ligase: coaBC (R1T40_20390).
3. (R)-4'-Phosphopantothenoyl-L-cysteine => Pantetheine 4'-phosphate. (R)-4'-Phosphopantothenoyl-L-cysteine <=> Pantetheine 4'-phosphate + CO2 (R03269, EC 4.1.1.36). Catalysed by phosphopantothenoylcysteine decarboxylase / phosphopantothenate---cysteine ligase: coaBC.
4. Pantetheine 4'-phosphate => Dephospho-CoA. ATP + Pantetheine 4'-phosphate <=> Diphosphate + Dephospho-CoA (R03035, EC 2.7.7.3). Catalysed by pantetheine-phosphate adenylyltransferase: coaD (R1T40_06330).
5. Dephospho-CoA => CoA. ATP + Dephospho-CoA <=> ADP + CoA (R00130, EC 2.7.1.24). Catalysed by dephospho-CoA kinase: coaE (R1T40_16195).

Molybdenum cofactor biosynthesis, GTP => molybdenum cofactor (module M00880, complete in this genome)
1. GTP => (8S)-3',8-Cyclo-7,8-dihydroguanosine 5'-triphosphate. GTP + S-Adenosyl-L-methionine + Reduced acceptor <=> (8S)-3',8-Cyclo-7,8-dihydroguanosine 5'-triphosphate + 5'-Deoxyadenosine + L-Methionine + Acceptor (R09394, EC 4.1.99.22). Catalysed by GTP 3',8-cyclase: moaA (R1T40_02455).
2. (8S)-3',8-Cyclo-7,8-dihydroguanosine 5'-triphosphate => Precursor Z. (8S)-3',8-Cyclo-7,8-dihydroguanosine 5'-triphosphate + H2O <=> Precursor Z + Diphosphate (R11372, EC 4.6.1.17). Catalysed by cyclic pyranopterin monophosphate synthase: moaC (R1T40_06185).
3. Precursor Z => Molybdopterin. Precursor Z + 2 Thiocarboxy-[sulfur-carrier protein] <=> Molybdopterin + 2 Sulfur-carrier protein (R09395, EC 2.8.1.12). Catalysed by molybdopterin synthase catalytic subunit: R1T40_13140.
4. Molybdopterin => Adenylated molybdopterin. ATP + Molybdopterin <=> Diphosphate + Adenylated molybdopterin (R09726, EC 2.7.7.75). Catalysed by molybdopterin adenylyltransferase: moaB (R1T40_13045).
5. Adenylated molybdopterin => Molybdoenzyme molybdenum cofactor. Adenylated molybdopterin + Molybdate <=> Molybdoenzyme molybdenum cofactor + AMP + H2O (R09735, EC 2.10.1.1). Catalysed by molybdopterin molybdotransferase: R1T40_06190, R1T40_12955.

Adenine ribonucleotide biosynthesis, IMP => ADP,ATP (module M00049, complete in this genome)
1. IMP => N6-(1,2-Dicarboxyethyl)-AMP. GTP + IMP + L-Aspartate <=> GDP + Orthophosphate + N6-(1,2-Dicarboxyethyl)-AMP (R01135, EC 6.3.4.4). Catalysed by adenylosuccinate synthase: R1T40_08915.
2. N6-(1,2-Dicarboxyethyl)-AMP => AMP. N6-(1,2-Dicarboxyethyl)-AMP <=> Fumarate + AMP (R01083, EC 4.3.2.2). Catalysed by adenylosuccinate lyase: purB (R1T40_06820).
3. AMP => ADP. ATP + AMP <=> 2 ADP (R00127, EC 2.7.4.3). Catalysed by adenylate kinase: R1T40_07090, R1T40_14195.
4. ADP => ATP. ATP + NDP <=> ADP + Nucleoside triphosphate (R00331, EC 2.7.4.6). Catalysed by nucleoside-diphosphate kinase: ndk.

C1-unit interconversion, prokaryotes (module M00140, complete in this genome)
1. Tetrahydrofolate => 5,10-Methylenetetrahydrofolate. 5,10-Methylenetetrahydrofolate + Glycine + H2O <=> Tetrahydrofolate + L-Serine (R00945, EC 2.1.2.1). Catalysed by glycine hydroxymethyltransferase: glyA (R1T40_07545).
2. 5,10-Methylenetetrahydrofolate <=> 5,10-Methenyltetrahydrofolate. 5,10-Methylenetetrahydrofolate + NADP+ <=> 5,10-Methenyltetrahydrofolate + NADPH (R01220, EC 1.5.1.5). Catalysed by methylenetetrahydrofolate dehydrogenase (NADP+) / methenyltetrahydrofolate cyclohydrolase: folD (R1T40_11260).
3. 5,10-Methenyltetrahydrofolate <=> 10-Formyltetrahydrofolate. 5,10-Methenyltetrahydrofolate + H2O <=> 10-Formyltetrahydrofolate + H+ (R01655, EC 3.5.4.9). Catalysed by methylenetetrahydrofolate dehydrogenase (NADP+) / methenyltetrahydrofolate cyclohydrolase: folD.
4. 10-Formyltetrahydrofolate => Tetrahydrofolate. Tetrahydrofolate + Formate + ATP <=> ADP + Orthophosphate + 10-Formyltetrahydrofolate (R00943, EC 6.3.4.3). Catalysed by formate--tetrahydrofolate ligase: R1T40_11270.

Lipoic acid biosynthesis, plants and bacteria, octanoyl-ACP => dihydrolipoyl-E2/H (module M00881, complete in this genome)
1. Octanoyl-[acp] => [Lipoyl-carrier protein E2]-N6-octanoyl-L-lysine. Octanoyl-[acp] + Lipoyl-carrier protein E2 <=> [Lipoyl-carrier protein E2]-N6-octanoyl-L-lysine + Acyl-carrier protein (R12427, EC 2.3.1.181). Catalysed by lipoyl(octanoyl) transferase: lipB (R1T40_10895).
2. [Lipoyl-carrier protein E2]-N6-octanoyl-L-lysine => Enzyme N6-(dihydrolipoyl)lysine. [Lipoyl-carrier protein E2]-N6-octanoyl-L-lysine + [Fe-S] cluster scaffold protein carrying a [4Fe-4S]2+ cluster + 2 S-Adenosyl-L-methionine + 2 Reduced [2Fe-2S] ferredoxin + 8 H+ <=> Enzyme N6-(dihydrolipoyl)lysine + [Fe-S] cluster scaffold protein + 2 Hydrogen sulfide + 4 Fe2+ + 2 L-Methionine + 2 5'-Deoxyadenosine + 2 Oxidized [2Fe-2S] ferredoxin (R12423, EC 2.8.1.8). Catalysed by lipoyl synthase: lipA (R1T40_05125).
3. From the substrate of step 1: Octanoyl-[acp] => [Glycine cleavage system H]-N6-octanoyl-L-lysine. Octanoyl-[acp] + Glycine cleavage system H <=> [Glycine cleavage system H]-N6-octanoyl-L-lysine + Acyl-carrier protein (R12428, EC 2.3.1.181). Catalysed by lipoyl(octanoyl) transferase: lipB.
4. [Glycine cleavage system H]-N6-octanoyl-L-lysine => Dihydrolipoylprotein. [Glycine cleavage system H]-N6-octanoyl-L-lysine + [Fe-S] cluster scaffold protein carrying a [4Fe-4S]2+ cluster + 2 S-Adenosyl-L-methionine + 2 Reduced [2Fe-2S] ferredoxin + 8 H+ <=> Dihydrolipoylprotein + [Fe-S] cluster scaffold protein + 2 Hydrogen sulfide + 4 Fe2+ + 2 L-Methionine + 2 5'-Deoxyadenosine + 2 Oxidized [2Fe-2S] ferredoxin (R12424, EC 2.8.1.8). Catalysed by lipoyl synthase: lipA.

Glutathione biosynthesis, glutamate => glutathione (module M00118, complete in this genome)
1. L-Glutamate => gamma-L-Glutamyl-L-cysteine. ATP + L-Glutamate + L-Cysteine <=> ADP + Orthophosphate + gamma-L-Glutamyl-L-cysteine (R00894, EC 6.3.2.2). Catalysed by glutamate---cysteine ligase: R1T40_13100.
2. gamma-L-Glutamyl-L-cysteine => Glutathione. ATP + gamma-L-Glutamyl-L-cysteine + Glycine <=> ADP + Orthophosphate + Glutathione (R00497, EC 6.3.2.3). Catalysed by glutathione synthase: gshB (R1T40_20350).

Cobalamin biosynthesis, anaerobic, uroporphyrinogen III => sirohydrochlorin => cobyrinate a,c-diamide (module M00924, partly present)
1. Uroporphyrinogen III => Precorrin 2. Reaction R03194 (cobA), as in step 1 of module M00925.
2. Precorrin 2 => Sirohydrochlorin. Reaction R03947. No gene is listed for this step.
3. Sirohydrochlorin => Cobalt-sirohydrochlorin. Reaction R05807. No gene is listed for this step.
4. Cobalt-sirohydrochlorin => Cobalt-factor III. Cobalt-sirohydrochlorin + S-Adenosyl-L-methionine <=> Cobalt-factor III + S-Adenosyl-L-homocysteine (R05808, EC 2.1.1.151). Catalysed by precorrin-2/cobalt-factor-2 C20-methyltransferase: R1T40_10640.
5. Cobalt-factor III => Cobalt-precorrin 4. S-Adenosyl-L-methionine + Cobalt-factor III + Reduced acceptor <=> S-Adenosyl-L-homocysteine + Cobalt-precorrin 4 + Acceptor (R11580, EC 2.1.1.272). Catalysed by precorrin-3B C17-methyltransferase / cobalt-factor III methyltransferase: cobJ.
6. Cobalt-precorrin 4 => Cobalt-precorrin 5A. Cobalt-precorrin 4 + S-Adenosyl-L-methionine <=> Cobalt-precorrin 5A + S-Adenosyl-L-homocysteine (R05810, EC 2.1.1.271). Catalysed by precorrin-4/cobalt-precorrin-4 C11-methyltransferase: cobM.
7. Cobalt-precorrin 5A => Cobalt-precorrin 5B. Cobalt-precorrin 5A + H2O <=> Cobalt-precorrin 5B + Acetaldehyde (R07772, EC 3.7.1.12). Catalysed by cobalt-precorrin 5A hydrolase: R1T40_10660.
8. Cobalt-precorrin 5B => Cobalt-precorrin 6. Reaction R07773. No gene is listed for this step.
9. Cobalt-precorrin 6 => Cobalt-dihydro-precorrin 6. Cobalt-precorrin 6 + NADH + H+ <=> Cobalt-dihydro-precorrin 6 + NAD+ (R05812, EC 1.3.1.106). Catalysed by precorrin-6A/cobalt-precorrin-6A reductase: R1T40_10650.
10. Cobalt-dihydro-precorrin 6 => Cobalt-precorrin 7. Cobalt-dihydro-precorrin 6 + S-Adenosyl-L-methionine <=> Cobalt-precorrin 7 + S-Adenosyl-L-homocysteine + CO2 (R07774, EC 2.1.1.196). Catalysed by precorrin-6B C5,15-methyltransferase / cobalt-precorrin-6B C5,C15-methyltransferase: cbiE.
11. Cobalt-precorrin 7 => Cobalt-precorrin 8. Cobalt-precorrin 7 + S-Adenosyl-L-methionine <=> Cobalt-precorrin 8 + S-Adenosyl-L-homocysteine (R07775, EC 2.1.1.289). Catalysed by precorrin-6B C5,15-methyltransferase / cobalt-precorrin-6B C5,C15-methyltransferase: cbiE.
12. Cobalt-precorrin 8 <=> Cobyrinate (R05814, EC 5.4.99.60). Catalysed by precorrin-8X/cobalt-precorrin-8 methylmutase: R1T40_10635.
13. Cobyrinate => Cob(II)yrinate a,c diamide. Cobyrinate + 2 L-Glutamine + 2 ATP + 2 H2O <=> Cob(II)yrinate a,c diamide + 2 L-Glutamate + 2 ADP + 2 Orthophosphate (R05815, EC 6.3.5.11). Catalysed by cobyrinic acid a,c-diamide synthase: R1T40_10670.

Heme biosynthesis, plants and bacteria, glutamate => heme (module M00121, partly present)
1. L-Glutamate => L-Glutamyl-tRNA(Glu). tRNA(Glu) + L-Glutamate + ATP <=> L-Glutamyl-tRNA(Glu) + Diphosphate + AMP (R05578, EC 6.1.1.17). Catalysed by glutamyl-tRNA synthetase: gltX (R1T40_06205), gltX (R1T40_20510).
2. L-Glutamyl-tRNA(Glu) => (S)-4-Amino-5-oxopentanoate. Reaction R04109. No gene is listed for this step.
3. (S)-4-Amino-5-oxopentanoate => 5-Aminolevulinate. Reaction R02272. No gene is listed for this step.
4. 5-Aminolevulinate => Porphobilinogen. 2 5-Aminolevulinate <=> Porphobilinogen + 2 H2O (R00036, EC 4.2.1.24). Catalysed by porphobilinogen synthase: hemB (R1T40_05225).
5. Porphobilinogen => Hydroxymethylbilane. 4 Porphobilinogen + H2O <=> Hydroxymethylbilane + 4 Ammonia (R00084, EC 2.5.1.61). Catalysed by hydroxymethylbilane synthase: hemC (R1T40_13200).
6. Hydroxymethylbilane => Uroporphyrinogen III. Hydroxymethylbilane <=> Uroporphyrinogen III + H2O (R03165, EC 4.2.1.75). Catalysed by uroporphyrinogen-III synthase: R1T40_16045.
7. Uroporphyrinogen III => Coproporphyrinogen III. Uroporphyrinogen III <=> Coproporphyrinogen III + 4 CO2 (R03197, EC 4.1.1.37). Catalysed by uroporphyrinogen decarboxylase: hemE (R1T40_13195).
8. Coproporphyrinogen III => Protoporphyrinogen IX. Coproporphyrinogen III + Oxygen <=> Protoporphyrinogen IX + 2 CO2 + 2 H2O (R03220, EC 1.3.3.3). Catalysed by coproporphyrinogen III oxidase: hemF (R1T40_13210). Alternatively: Coproporphyrinogen III + 2 S-Adenosyl-L-methionine <=> Protoporphyrinogen IX + 2 CO2 + 2 L-Methionine + 2 5'-Deoxyadenosine (R06895, EC 1.3.98.3). Catalysed by oxygen-independent coproporphyrinogen III oxidase: hemN (R1T40_13295), hemN (R1T40_18140).
9. Protoporphyrinogen IX => Protoporphyrin. Protoporphyrinogen IX + 3 Acceptor <=> Protoporphyrin + 3 Reduced acceptor (R12605, EC 1.3.99.-). Catalysed by protoporphyrinogen IX oxidase: R1T40_16210.
10. Protoporphyrin => Heme. Protoporphyrin + Fe2+ <=> Heme + 2 H+ (R00310, EC 4.98.1.1). Catalysed by protoporphyrin/coproporphyrin ferrochelatase: hemH (R1T40_16405).

Cobalamin biosynthesis, cobyrinate a,c-diamide => cobalamin (module M00122, partly present)
1. Cob(II)yrinate a,c diamide => Adenosyl cobyrinate a,c diamide. 2 ATP + 2 Cob(II)yrinate a,c diamide + [Reduced NADPH---hemoprotein reductase] <=> 2 Triphosphate + 2 Adenosyl cobyrinate a,c diamide + [Oxidized NADPH---hemoprotein reductase] (R12184, EC 2.5.1.17). Catalysed by cob(I)alamin adenosyltransferase: R1T40_19180; cob(I)alamin adenosyltransferase: cobO (R1T40_10610).
2. Adenosyl cobyrinate a,c diamide => Adenosyl cobyrinate hexaamide. Adenosyl cobyrinate a,c diamide + 4 L-Glutamine + 4 ATP + 4 H2O <=> Adenosyl cobyrinate hexaamide + 4 L-Glutamate + 4 Orthophosphate + 4 ADP (R05225, EC 6.3.5.10). Catalysed by adenosylcobyric acid synthase: R1T40_09010.
3. Adenosyl cobyrinate hexaamide => Adenosyl cobinamide. ATP + Adenosyl cobyrinate hexaamide + (R)-1-Aminopropan-2-ol <=> ADP + Orthophosphate + Adenosyl cobinamide (R07302, EC 6.3.1.10). Catalysed by cobalamin biosynthesis protein CobC: R1T40_18945; adenosylcobinamide-phosphate synthase: cbiB (R1T40_18940).
4. Adenosyl cobinamide => Adenosyl cobinamide phosphate. Adenosyl cobinamide + ATP <=> Adenosyl cobinamide phosphate + ADP (R05221, EC 2.7.1.156). Catalysed by adenosylcobinamide kinase / adenosylcobinamide-phosphate guanylyltransferase: cobU (R1T40_20375). Alternatively: Adenosyl cobinamide + GTP <=> Adenosyl cobinamide phosphate + GDP (R06558, EC 2.7.1.156). Catalysed by adenosylcobinamide kinase / adenosylcobinamide-phosphate guanylyltransferase: cobU.
Alternative to steps 3-4: Adenosyl cobyrinate hexaamide => Adenosyl cobinamide phosphate. Adenosyl cobyrinate hexaamide + D-1-Aminopropan-2-ol O-phosphate + ATP <=> Adenosyl cobinamide phosphate + ADP + Orthophosphate (R06529, EC 6.3.1.10). Catalysed by cobalamin biosynthesis protein CobC: R1T40_18945; adenosylcobinamide-phosphate synthase: cbiB.
5. Adenosyl cobinamide phosphate => Adenosine-GDP-cobinamide. Adenosyl cobinamide phosphate + GTP <=> Adenosine-GDP-cobinamide + Diphosphate (R05222, EC 2.7.7.62). Catalysed by adenosylcobinamide kinase / adenosylcobinamide-phosphate guanylyltransferase: cobU.
6. New starting compound: Dimethylbenzimidazole => N1-(5-Phospho-alpha-D-ribosyl)-5,6-dimethylbenzimidazole. Nicotinate D-ribonucleotide + Dimethylbenzimidazole <=> Nicotinate + N1-(5-Phospho-alpha-D-ribosyl)-5,6-dimethylbenzimidazole + H+ (R04148, EC 2.4.2.21). Catalysed by nicotinate-nucleotide--dimethylbenzimidazole phosphoribosyltransferase: cobT (R1T40_10080).
7. N1-(5-Phospho-alpha-D-ribosyl)-5,6-dimethylbenzimidazole => alpha-Ribazole. Reaction R04594. No gene is listed for this step.
8. Adenosine-GDP-cobinamide + alpha-Ribazole => Cobamide coenzyme. Cobamide coenzyme + GMP <=> Adenosine-GDP-cobinamide + alpha-Ribazole (R05223, EC 2.7.8.26). Catalysed by adenosylcobinamide-GDP ribazoletransferase: cobS (R1T40_10085).

Riboflavin biosynthesis, plants and bacteria, GTP => riboflavin/FMN/FAD (module M00125, partly present)
1. GTP => 2,5-Diamino-6-(5-phospho-D-ribosylamino)pyrimidin-4(3H)-one. GTP + 4 H2O <=> Formate + 2,5-Diamino-6-(5-phospho-D-ribosylamino)pyrimidin-4(3H)-one + 2 Orthophosphate (R00425, EC 3.5.4.25). Catalysed by GTP cyclohydrolase II: ribA (R1T40_15395); 3,4-dihydroxy 2-butanone 4-phosphate synthase / GTP cyclohydrolase II: ribB (R1T40_10225).
2. 2,5-Diamino-6-(5-phospho-D-ribosylamino)pyrimidin-4(3H)-one => 5-Amino-6-(5'-phosphoribosylamino)uracil. 2,5-Diamino-6-(5-phospho-D-ribosylamino)pyrimidin-4(3H)-one + H2O <=> 5-Amino-6-(5'-phosphoribosylamino)uracil + Ammonia (R03459, EC 3.5.4.26). Catalysed by diaminohydroxyphosphoribosylaminopyrimidine deaminase / 5-amino-6-(5-phosphoribosylamino)uracil reductase: ribD (R1T40_10255).
3. 5-Amino-6-(5'-phosphoribosylamino)uracil => 5-Amino-6-(5'-phospho-D-ribitylamino)uracil. 5-Amino-6-(5'-phospho-D-ribitylamino)uracil + NADP+ <=> 5-Amino-6-(5'-phosphoribosylamino)uracil + NADPH + H+ (R03458, EC 1.1.1.193). Catalysed by diaminohydroxyphosphoribosylaminopyrimidine deaminase / 5-amino-6-(5-phosphoribosylamino)uracil reductase: ribD.
4. 5-Amino-6-(5'-phospho-D-ribitylamino)uracil => 5-Amino-6-(1-D-ribitylamino)uracil. Reaction R07280. No gene is listed for this step.
5. New starting compound: D-Ribulose 5-phosphate => L-3,4-Dihydroxybutan-2-one 4-phosphate. D-Ribulose 5-phosphate <=> L-3,4-Dihydroxybutan-2-one 4-phosphate + Formate (R07281, EC 4.1.99.12). Catalysed by 3,4-dihydroxy 2-butanone 4-phosphate synthase / GTP cyclohydrolase II: ribB.
6. 5-Amino-6-(1-D-ribitylamino)uracil + L-3,4-Dihydroxybutan-2-one 4-phosphate => 6,7-Dimethyl-8-(D-ribityl)lumazine. 5-Amino-6-(1-D-ribitylamino)uracil + L-3,4-Dihydroxybutan-2-one 4-phosphate <=> 6,7-Dimethyl-8-(D-ribityl)lumazine + 2 H2O + Orthophosphate (R04457, EC 2.5.1.78). Catalysed by 6,7-dimethyl-8-ribityllumazine synthase: R1T40_03160, R1T40_10220.
7. 6,7-Dimethyl-8-(D-ribityl)lumazine => Riboflavin. 2 6,7-Dimethyl-8-(D-ribityl)lumazine <=> Riboflavin + 5-Amino-6-(1-D-ribitylamino)uracil (R00066, EC 2.5.1.9). Catalysed by riboflavin synthase: R1T40_10235.
8. Riboflavin => FMN. ATP + Riboflavin <=> ADP + FMN (R00549, EC 2.7.1.26). Catalysed by riboflavin kinase / FMN adenylyltransferase: R1T40_09490.
9. FMN => FAD. ATP + FMN <=> Diphosphate + FAD (R00161, EC 2.7.7.2). Catalysed by riboflavin kinase / FMN adenylyltransferase: R1T40_09490.

Pimeloyl-ACP biosynthesis, BioC-BioH pathway, malonyl-ACP => pimeloyl-ACP (module M00572, partly present)
1. Malonyl-[acyl-carrier protein] => Malonyl-[acp] methyl ester. Reaction R09543. No gene is listed for this step.
2. Malonyl-[acp] methyl ester => 3-Ketoglutaryl-[acp] methyl ester. Malonyl-[acp] methyl ester + Malonyl-[acyl-carrier protein] <=> 3-Ketoglutaryl-[acp] methyl ester + CO2 + Acyl-carrier protein (R10115, EC 2.3.1.179, 2.3.1.41). Catalysed by 3-oxoacyl-[acyl-carrier-protein] synthase I: fabB (R1T40_12215); 3-oxoacyl-[acyl-carrier-protein] synthase II: fabF (R1T40_06595).
3. 3-Ketoglutaryl-[acp] methyl ester => 3-Hydroxyglutaryl-[acp] methyl ester. 3-Ketoglutaryl-[acp] methyl ester + NADPH + H+ <=> 3-Hydroxyglutaryl-[acp] methyl ester + NADP+ (R10116, EC 1.1.1.100). Catalysed by 3-oxoacyl-[acyl-carrier protein] reductase: R1T40_02680, fabG (R1T40_06610), R1T40_17275.
